One subsystem of AGORA2 Staphylococcus aureus M0438, a genome-scale metabolic model of Staphylococcus aureus M0438, version 2.01: 9 reactions and 6 genes.

1. 6-phospho-beta-galactosidase, EC 3.2.1.85
   H2O + Lactose 6-phosphate <=> 6-Phospho-D-galactose + D-glucose  (cytosol)

2. 6-phospho-beta-galactosidase, EC 3.2.1.85
   H2O + Lactose 6-phosphate <=> 6-Phospho-D-galactose + beta D-glucose  (cytosol)
   Genes: UIA_RS14025

3. galactose-6-phosphate isomerase, EC 5.3.1.26
   6-Phospho-D-galactose <=> D-Tagatose 6-phosphate  (cytosol)

4. Galactitol-1-phosphate dehydrogenase, EC 1.1.1.251
   Galactitol 1-phosphate + NAD+ <=> H+ + NADH + D-Tagatose 6-phosphate  (cytosol)
   Genes: UIA_RS03945

5. Galactokinase, EC 2.7.1.6
   ATP + D-Galactose => ADP + D-galactopyranose 1-phosphate + H+  (cytosol)

6. UDPglucose-Hexose-1-Phosphate Uridylyltransferase, EC 2.7.7.12
   D-galactopyranose 1-phosphate + UDPglucose <=> D-Glucose 1-phosphate + UDP-D-galactose(2-)  (cytosol)

7. UTP-Glucose-1-Phosphate Uridylyltransferase, EC 2.7.7.9
   D-Glucose 1-phosphate + H+ + UTP <=> Diphosphate + UDPglucose  (cytosol)
   Genes: UIA_RS15670

8. UDPglucose 4-Epimerase, EC 5.1.3.2
   UDPglucose <=> UDP-D-galactose(2-)  (cytosol)
   Genes: UIA_RS03495 or UIA_RS03320

9. Tagatose-bisphosphate aldolase, EC 4.1.2.40
   D-Tagatose 1,6-biphosphate <=> Dihydroxyacetone phosphate + Glyceraldehyde 3-phosphate  (cytosol)
   Genes: UIA_RS14040

Subsystem: Galactose metabolism